SRR9206388.asm1 (Gibbons-Lab/2021_microbiome_course_data): Purine metabolism
Organism: an organism or community that the file does not name
10 reactions and 7 genes.
The model file names no subsystems; reactions are grouped by the subsystem or pathway that their identifiers have in BiGG, VMH, KEGG or MetaCyc, so a group may be only a fragment of its pathway.

reaction | equation | compartment | EC | gene rule | PMID
AGPOP: DGTP:pyruvate 2-O-phosphotransferase, cytosol | DGDP + H+ + Phosphoenolpyruvate → DGTP + Pyruvate | cytosol | 2.7.1.40 | k141_287_49 | -
ANTDR | ATP + Reduced FMN → DATP + FMN C17H19N4O9P + H2O | cytosol | - | k141_609_243 | -
AP3S | ADP + ATP + 4 H+ → P1,P3-Bis(5-adenosyl) triphosphate + Diphosphate | cytosol | - | k141_609_358 | -
TPHAP | H2O + P1,P3-Bis(5-adenosyl) triphosphate → ADP + AMP + 5 H+ | cytosol | - | - | -
DGNSK: Deoxyguanosine kinase | ATP + Deoxyguanosine → ADP + DGMP + H+ | cytosol | 2.7.1.113, 2.7.1.145, 2.7.1.74 | k141_609_258 | -
GDPDPKE | ATP + GTP + 6 H+ → AMP + PppGpp | cytosol | - | k141_644_60 | -
PPGPPDPE | H2O + PppGpp → GTP + 7 H+ + Diphosphate | cytosol | - | k141_644_60 | -
NDPK9: Nucleoside diphosphate kinase  ATPIDP | ATP + IDP ⇌ ADP + ITP | cytosol | 2.7.4.6 | k141_164_79 or k141_70_9 | -
RNTR2_2 | Reduced FMN + GTP → DGTP + FMN C17H19N4O9P + H2O | cytosol | - | k141_609_243 | -
r0280: DATP:pyruvate O2-phosphotransferase Purine metabolism EC:2.7.1.40 | DADP + H+ + Phosphoenolpyruvate → DATP + Pyruvate | cytosol | 2.7.1.40 | k141_287_49 | -